C_symbiosum (DriesClose/Validation-PaRMMoSaHN): pyruvate fermentation to ethanol II
Organism: an organism or community that the file does not name
18 reactions and 12 genes.

1. pyruvate:thiamin diphosphate acetaldehydetransferase (decarboxylating) (rxn00011_c0), EC 2.2.1.6, 4.1.3.18
   H+ + Pyruvate + TPP -> CO2 + 2-Hydroxyethyl-ThPP  (cytosol)
   Genes: NOEMGP_05725 and (NOEMGP_08395 or NOEMGP_08555 or NOEMGP_13020 or NOEMGP_13055 or NOEMGP_20030)

2. Ethanol:NAD+ oxidoreductase (rxn00543_c0), EC 1.1.1.1
   NAD + Ethanol <-> H+ + NADH + Acetaldehyde  (cytosol)
   Genes: NOEMGP_11310 or NOEMGP_12930

3. Glycerol:NAD+ oxidoreductase (rxn00763_c0), EC 1.1.1.1
   NAD + Glycerol <-> H+ + NADH + D-Glyceraldehyde  (cytosol)
   Genes: NOEMGP_00940 or NOEMGP_11310 or NOEMGP_12930

4. Retinol:NAD+ oxidoreductase (rxn01530_c0), EC 1.1.1.1
   NAD + Retinol <-> H+ + NADH + Retinal  (cytosol)
   Genes: NOEMGP_11310 or NOEMGP_12930

5. Propane-1,3-diol:NAD+ 1-oxidoreductase (rxn01710_c0), EC 1.1.1.1
   H+ + NADH + Propanal <-> NAD + Optal  (cytosol)
   Genes: NOEMGP_07960 or NOEMGP_11310 or NOEMGP_12930 or NOEMGP_14250 or NOEMGP_14885

6. Phenylethylalcohol:NAD+ oxidoreductase (rxn01902_c0), EC 1.1.1.1
   NAD + 2-phenylethanol <-> H+ + NADH + alpha-Tolualdehyde  (cytosol)
   Genes: NOEMGP_11310 or NOEMGP_12930

7. 4-Hydroxyphenylethanol:NAD+ oxidoreductase (rxn02996_c0), EC 1.1.1.1
   NAD + Tyrosol <-> H+ + NADH + 4-Hydroxyphenylacetaldehyde  (cytosol)
   Genes: NOEMGP_11310 or NOEMGP_12930

8. rxn03282 (rxn03282_c0), EC 1.1.1.1
   NAD + 5beta-Cholestane-3alpha,7alpha,26-triol <-> H+ + NADH + 3alpha,7alpha-Dihydroxy-5beta-cholestan-26-al  (cytosol)
   Genes: NOEMGP_11310 or NOEMGP_12930

9. 3,4-Dihydroxyphenylethyleneglycol:NAD+ oxidoreductase (rxn03333_c0), EC 1.1.1.1
   NAD + 3,4-Dihydroxyphenylethyleneglycol <-> H+ + NADH + 3,4-Dihydroxymandelaldehyde  (cytosol)
   Genes: NOEMGP_11310 or NOEMGP_12930

10. 3-Methylbutanol:NAD(P) oxidoreductase (rxn03955_c0), EC 1.1.1.1
   NAD + Isoamyl alcohol <-> H+ + NADH + 3-Methylbutanal  (cytosol)
   Genes: NOEMGP_11310 or NOEMGP_12930

11. 1-hydroxymethylnaphthalene:NAD+ oxidoreductase (rxn04726_c0), EC 1.1.1.1
   NAD + 1-Naphthalenemethanol <-> H+ + NADH + 1-Naphthaldehyde  (cytosol)
   Genes: NOEMGP_11310 or NOEMGP_12930

12. (2-naphthyl)methanol:NAD+ oxidoreductase (rxn04736_c0), EC 1.1.1.1
   NAD + (2-Naphthyl)methanol <-> H+ + NADH + 2-Naphthaldehyde  (cytosol)
   Genes: NOEMGP_11310 or NOEMGP_12930

13. Trichloroethanol:NAD+ oxidoreductase (rxn04908_c0), EC 1.1.1.1
   H+ + NADH + Chloral hydrate -> H2O + NAD + Trichloroethanol  (cytosol)
   Genes: NOEMGP_11310 or NOEMGP_12930

14. alcophosphamide:NAD+ oxidoreductase (rxn11809_c0), EC 1.1.1.1
   H+ + NADH + Aldophosphamide <-> NAD + Alcophosphamide  (cytosol)
   Genes: NOEMGP_11310 or NOEMGP_12930

15. 2-phenyl-1,3-propanediol monocarbamate:NAD+ oxidoreductase (rxn11834_c0), EC 1.1.1.1
   NAD + 2-Phenyl-1,3-propanediol monocarbamate <-> H+ + NADH + 3-Carbamoyl-2-phenylpropionaldehyde  (cytosol)
   Genes: NOEMGP_11310 or NOEMGP_12930

16. 4-hydroxy-5-phenyltetrahydro-1,3-oxazin-2-one:NAD+ oxidoreductase (rxn11838_c0), EC 1.1.1.1
   NAD + 4-Hydroxy-5-phenyltetrahydro-1,3-oxazin-2-one <-> H+ + NADH + 5-Phenyl-1,3-oxazinane-2,4-dione  (cytosol)
   Genes: NOEMGP_11310 or NOEMGP_12930

17. trans-3-Chloro-2-propene-1-ol:NAD+ oxidoreductase (rxn14054_c0), EC 1.1.1.1
   NAD + trans-3-Chloro-2-propene-1-ol <-> H+ + NADH + 3-Chloroallyl aldehyde  (cytosol)
   Genes: NOEMGP_11310 or NOEMGP_12930

18. cis-3-Chloro-2-propene-1-ol:NAD+ oxidoreductase (rxn14089_c0), EC 1.1.1.1
   NAD + cis-3-Chloro-2-propene-1-ol <-> H+ + NADH + cis-3-Chloroallyl aldehyde  (cytosol)
   Genes: NOEMGP_11310 or NOEMGP_12930